# Nitrogen cycle - Escherichia coli B REL606
KEGG pathway ebr01310
Organism: Escherichia coli B REL606 (Prokaryotes > Bacteria > Enterobacteria > Escherichia)
Derived from the reference map by orthology, which does not show that the pathway is active here.
Class: Pathway map

## Dissimilatory nitrate reduction, nitrate => ammonia (module M00530, complete in this genome)
1. Nitrate => Nitrite. Nitrite + Acceptor + H2O <=> Nitrate + Reduced acceptor (R00798, EC 1.7.99.-). Catalysed by nitrate reductase / nitrite oxidoreductase, alpha subunit: narG (ECB_01202), narZ (ECB_01426); nitrate reductase / nitrite oxidoreductase, beta subunit: narH (ECB_01203), narY (ECB_01425); nitrate reductase gamma subunit: narI (ECB_01205), narV (ECB_01423); nitrate reductase (cytochrome): napA (ECB_02133); nitrate reductase (cytochrome), electron transfer subunit: napB (ECB_02130). Alternatively: Nitrate + Hydroquinone <=> Nitrite + Quinone + H2O (R09497, EC 1.7.5.1). Catalysed by nitrate reductase / nitrite oxidoreductase, alpha subunit: narG, narZ; nitrate reductase / nitrite oxidoreductase, beta subunit: narH, narY; nitrate reductase gamma subunit: narI, narV. Alternatively: 2 Ferrocytochrome + Nitrate <=> 2 Ferricytochrome + Nitrite + H2O (R03071, EC 1.9.6.1). Catalysed by nitrate reductase (cytochrome): napA.
2. Nitrite => Ammonia. Ammonia + 3 NAD+ + 2 H2O <=> Nitrite + 3 NADH + 3 H+ (R00787, EC 1.7.1.15). Catalysed by nitrite reductase (NADH) large subunit: nirB (ECB_03216); nitrite reductase (NADH) small subunit: nirD (ECB_03217). Alternatively: Ammonia + 2 H2O + 6 Ferricytochrome c <=> Nitrite + 6 Ferrocytochrome c + 6 H+ (R05712, EC 1.7.2.2). Catalysed by nitrite reductase (cytochrome c-552): nrfA (ECB_03942).

## Modules complete in this genome
Dissimilatory nitrate reduction, nitrate => ammonia (M00530)
